A KEGG organism pathway
Organism: Streptococcus agalactiae A909 (serotype Ia) (Prokaryotes > Bacteria > Bacilli > Streptococcus)
Derived from the reference map by orthology, which does not show that the pathway is active here.

## Reaction sequence 1 (genes listed for only part of it)
Step 1: D-Glucose 1-phosphate => UDP-glucose. UTP + D-Glucose 1-phosphate <=> Diphosphate + UDP-glucose (R00289, EC 2.7.7.9). Catalysed by UTP--glucose-1-phosphate uridylyltransferase: galU (SAK_0479).
Step 2: UDP-glucose => Amylose. Reaction R00292. No gene is listed for this step.
Step 3: From the substrate of step 1: D-Glucose 1-phosphate => ADP-glucose. ATP + D-Glucose 1-phosphate <=> Diphosphate + ADP-glucose (R00948, EC 2.7.7.27). Catalysed by glucose-1-phosphate adenylyltransferase: glgC (SAK_0977), glgD (SAK_0978).
Step 4: ADP-glucose => Amylose. ADP-glucose + Amylose <=> ADP + Amylose (R02421, EC 2.4.1.21). Catalysed by starch synthase: glgA (SAK_0979).
Step 5: Amylose <=> Starch (R02110, EC 2.4.1.18). Catalysed by 1,4-alpha-glucan branching enzyme: glgB (SAK_0976).

## Reaction sequence 2
Step 1: Starch => D-Glucose 1-phosphate. Starch + Orthophosphate <=> Amylose + D-Glucose 1-phosphate (R02111, EC 2.4.1.1). Catalysed by glycogen phosphorylase: glgP (SAK_1472); 4-alpha-glucanotransferase: malQ (SAK_1473); pullulanase: pulA (SAK_0975).
Step 2: D-Glucose 1-phosphate <=> D-Glucose 6-phosphate (R08639, EC 5.4.2.2). Catalysed by phosphoglucomutase: SAK_0594, SAK_1155.

## Further reactions
D-Glucose => D-Glucose 6-phosphate. ATP + D-Glucose <=> ADP + D-Glucose 6-phosphate (R00299, EC 2.7.1.2). Catalysed by glucokinase: SAK_0573.
D-Glucose 6-phosphate <=> D-Fructose 6-phosphate (R00771, EC 5.3.1.9). Catalysed by glucose-6-phosphate isomerase: pgi (SAK_0475).
alpha,alpha'-Trehalose 6-phosphate => D-Glucose + D-Glucose 6-phosphate. H2O + alpha,alpha'-Trehalose 6-phosphate <=> D-Glucose + D-Glucose 6-phosphate (R00837, EC 3.2.1.93). Catalysed by trehalose-6-phosphate hydrolase: SAK_0258.
alpha,alpha-Trehalose => alpha,alpha'-Trehalose 6-phosphate. alpha,alpha-Trehalose + Protein N(pi)-phospho-L-histidine <=> alpha,alpha'-Trehalose 6-phosphate + Protein histidine (R02780, EC 2.7.1.201). Catalysed by trehalose PTS system EIIBC or EIIBCA component: SAK_0257.
Cellobiose => 6-Phospho-beta-D-glucosyl-(1,4)-D-glucose. Protein N(pi)-phospho-L-histidine + Cellobiose <=> Protein histidine + 6-Phospho-beta-D-glucosyl-(1,4)-D-glucose (R11172, EC 2.7.1.205). Catalysed by cellobiose PTS system EIIA component: SAK_0398; cellobiose PTS system EIIB component: SAK_0399; cellobiose PTS system EIIC component: SAK_0400, SAK_1579.
6-Phospho-beta-D-glucosyl-(1,4)-D-glucose => D-Glucose 6-phosphate + D-Glucose. 6-Phospho-beta-D-glucosyl-(1,4)-D-glucose + H2O <=> D-Glucose + D-Glucose 6-phosphate (R00839, EC 3.2.1.86). Catalysed by 6-phospho-beta-glucosidase: SAK_0916, SAK_1188.
Starch <=> Dextrin + Maltose (R02112, EC 3.2.1.1). Catalysed by alpha-amylase: SAK_0834.
Maltose => Maltose 6'-phosphate. Protein N(pi)-phospho-L-histidine + Maltose <=> Protein histidine + Maltose 6'-phosphate (R04111, EC 2.7.1.208). Catalysed by maltose PTS system EIICB or EIICBA component: SAK_1920.
Maltose 6'-phosphate => Maltose. Maltose 6'-phosphate + H2O <=> Maltose + Orthophosphate (R10486, EC 3.1.3.90). Catalysed by maltose 6'-phosphate phosphatase: rgfB (SAK_1919).
Maltose => D-Glucose + Amylose. Amylose + n D-Glucose <=> n Maltose (R05196, EC 2.4.1.25). Catalysed by 4-alpha-glucanotransferase: malQ.
Maltodextrin => Maltose. Maltodextrin + H2O <=> Maltose (R11262, EC 3.2.1.1). Catalysed by alpha-amylase: SAK_0834.
Sucrose => D-Glucose + D-Fructose. Sucrose + H2O <=> D-Fructose + D-Glucose (R00801, EC 3.2.1.26). Catalysed by beta-fructofuranosidase: scrB (SAK_1703).
D-Fructose => D-Fructose 6-phosphate. ATP + D-Fructose <=> ADP + D-Fructose 6-phosphate (R00760, EC 2.7.1.4). Catalysed by fructokinase: scrK (SAK_1701).
Sucrose => Sucrose 6-phosphate. Sucrose + Protein N(pi)-phospho-L-histidine <=> Sucrose 6-phosphate + Protein histidine (R00811, EC 2.7.1.211). Catalysed by sucrose PTS system EIIBCA or EIIBC component: SAK_1702.
Sucrose 6-phosphate => D-Fructose + D-Glucose 6-phosphate. Sucrose 6-phosphate + H2O <=> D-Fructose + D-Glucose 6-phosphate (R03921, EC 3.2.1.26). Catalysed by beta-fructofuranosidase: scrB.

This pathway is Starch and sucrose metabolism - Streptococcus agalactiae A909 (serotype Ia).
KEGG pathway sak00500
Class: Metabolism > Carbohydrate metabolism

## Modules complete in this genome
Glycogen degradation, glycogen => glucose-6P (M00855)
Glycogen biosynthesis, glucose-1P => glycogen/starch (M00854)
